Pathway: Purine metabolism - Nocardioides sp. TF02-7
KEGG pathway nof00230
Organism: Nocardioides sp. TF02-7 (Prokaryotes > Bacteria > Actinomycetota > Nocardioides)
Genes are placed on KEGG's reference pathway by orthology. The organism may not use every step.
Only part of this genome's gene assignments is listed here.
Class: Metabolism > Nucleotide metabolism

De novo purine biosynthesis, PRPP + glutamine => IMP (module M00048, partly present)
Step 1: 5-Phospho-alpha-D-ribose 1-diphosphate + L-Glutamine => 5-Phosphoribosylamine. 5-Phosphoribosylamine + Diphosphate + L-Glutamate <=> L-Glutamine + 5-Phospho-alpha-D-ribose 1-diphosphate + H2O (R01072, EC 2.4.2.14). Catalysed by amidophosphoribosyltransferase: purF (MF408_12485).
Step 2: 5-Phosphoribosylamine => 5'-Phosphoribosylglycinamide. ATP + 5-Phosphoribosylamine + Glycine <=> ADP + Orthophosphate + 5'-Phosphoribosylglycinamide (R04144, EC 6.3.4.13). Catalysed by phosphoribosylamine---glycine ligase: purD (MF408_12180).
Step 3: 5'-Phosphoribosylglycinamide => 5'-Phosphoribosyl-N-formylglycinamide. 10-Formyltetrahydrofolate + 5'-Phosphoribosylglycinamide <=> Tetrahydrofolate + 5'-Phosphoribosyl-N-formylglycinamide (R04325, EC 2.1.2.2). Catalysed by phosphoribosylglycinamide formyltransferase 1: purN (MF408_03475).
Step 4: 5'-Phosphoribosyl-N-formylglycinamide => 2-(Formamido)-N1-(5'-phosphoribosyl)acetamidine. ATP + 5'-Phosphoribosyl-N-formylglycinamide + L-Glutamine + H2O <=> ADP + Orthophosphate + 2-(Formamido)-N1-(5'-phosphoribosyl)acetamidine + L-Glutamate (R04463, EC 6.3.5.3). Catalysed by phosphoribosylformylglycinamidine synthase subunit PurS: purS (MF408_12215); phosphoribosylformylglycinamidine synthase subunit PurL: purL (MF408_12265).
Step 5: 2-(Formamido)-N1-(5'-phosphoribosyl)acetamidine => Aminoimidazole ribotide. Reaction R04208.
Step 6: Aminoimidazole ribotide => 5-Carboxyamino-1-(5-phospho-D-ribosyl)imidazole. Reaction R07404.
Step 7: 5-Carboxyamino-1-(5-phospho-D-ribosyl)imidazole <=> 1-(5-Phospho-D-ribosyl)-5-amino-4-imidazolecarboxylate (R07405, EC 5.4.99.18). Catalysed by 5-(carboxyamino)imidazole ribonucleotide mutase: purE (MF408_02740).
Step 8: 1-(5-Phospho-D-ribosyl)-5-amino-4-imidazolecarboxylate <=> 1-(5'-Phosphoribosyl)-5-amino-4-(N-succinocarboxamide)-imidazole. Reaction R04591.
Step 9: 1-(5'-Phosphoribosyl)-5-amino-4-(N-succinocarboxamide)-imidazole <=> 1-(5'-Phosphoribosyl)-5-amino-4-imidazolecarboxamide. 1-(5'-Phosphoribosyl)-5-amino-4-(N-succinocarboxamide)-imidazole <=> Fumarate + 1-(5'-Phosphoribosyl)-5-amino-4-imidazolecarboxamide (R04559, EC 4.3.2.2). Catalysed by adenylosuccinate lyase: purB (MF408_12185).
Step 10: 1-(5'-Phosphoribosyl)-5-amino-4-imidazolecarboxamide => 1-(5'-Phosphoribosyl)-5-formamido-4-imidazolecarboxamide. 10-Formyltetrahydrofolate + 1-(5'-Phosphoribosyl)-5-amino-4-imidazolecarboxamide <=> Tetrahydrofolate + 1-(5'-Phosphoribosyl)-5-formamido-4-imidazolecarboxamide (R04560, EC 2.1.2.3). Catalysed by phosphoribosylaminoimidazolecarboxamide formyltransferase / IMP cyclohydrolase: purH (MF408_03470).
Step 11: 1-(5'-Phosphoribosyl)-5-formamido-4-imidazolecarboxamide <=> IMP. IMP + H2O <=> 1-(5'-Phosphoribosyl)-5-formamido-4-imidazolecarboxamide (R01127, EC 3.5.4.10). Catalysed by phosphoribosylaminoimidazolecarboxamide formyltransferase / IMP cyclohydrolase: purH.

Guanine ribonucleotide biosynthesis, IMP => GDP,GTP (module M00050, partly present)
Step 1: IMP => Xanthosine 5'-phosphate. IMP + NAD+ + H2O <=> Xanthosine 5'-phosphate + NADH + H+ (R01130, EC 1.1.1.205). Catalysed by IMP dehydrogenase: guaB (MF408_03740).
Step 2: Xanthosine 5'-phosphate => GMP. Reaction R01230 or R01231.
Step 3: GMP <=> GDP. ATP + GMP <=> ADP + GDP (R00332, EC 2.7.4.8). Catalysed by guanylate kinase: gmk (MF408_23100).
Step 4: GDP <=> GTP. ATP + GDP <=> ADP + GTP (R00330, EC 2.7.4.6). Catalysed by nucleoside-diphosphate kinase: ndk (MF408_02355).

Adenine ribonucleotide biosynthesis, IMP => ADP,ATP (module M00049, partly present)
Step 1: IMP => N6-(1,2-Dicarboxyethyl)-AMP. Reaction R01135.
Step 2: N6-(1,2-Dicarboxyethyl)-AMP => AMP. N6-(1,2-Dicarboxyethyl)-AMP <=> Fumarate + AMP (R01083, EC 4.3.2.2). Catalysed by adenylosuccinate lyase: purB.
Step 3: AMP <=> ADP. Reaction R00127 or R00333.
Step 4: ADP <=> ATP. ATP + NDP <=> ADP + Nucleoside triphosphate (R00331, EC 2.7.4.6). Catalysed by nucleoside-diphosphate kinase: ndk.

Further reactions
- Hypoxanthine => Xanthine. Hypoxanthine + NAD+ + H2O <=> Xanthine + NADH + H+ (R01768, EC 1.17.1.4). Catalysed by xanthine dehydrogenase large subunit: xdhC (MF408_15145).
- Xanthine => Urate. Xanthine + NAD+ + H2O <=> Urate + NADH + H+ (R02103, EC 1.17.1.4). Catalysed by xanthine dehydrogenase large subunit: xdhC.
- 1-(5'-Phosphoribosyl)-5-amino-4-imidazolecarboxamide <=> 5-Amino-4-imidazolecarboxyamide. 1-(5'-Phosphoribosyl)-5-amino-4-imidazolecarboxamide + Diphosphate <=> 5-Amino-4-imidazolecarboxyamide + 5-Phospho-alpha-D-ribose 1-diphosphate (R04378, EC 2.4.2.7). Catalysed by adenine phosphoribosyltransferase: MF408_23315.
- dADP <=> dATP. ATP + dADP <=> ADP + dATP (R01137, EC 2.7.4.6). Catalysed by nucleoside-diphosphate kinase: ndk.
- AMP <=> Adenine. AMP + Diphosphate <=> Adenine + 5-Phospho-alpha-D-ribose 1-diphosphate (R00190, EC 2.4.2.7). Catalysed by adenine phosphoribosyltransferase: MF408_23315.
- dGDP <=> dGTP. ATP + dGDP <=> ADP + dGTP (R01857, EC 2.7.4.6). Catalysed by nucleoside-diphosphate kinase: ndk.
- dGTP => dGMP. dGTP + H2O <=> dGMP + Diphosphate (R01855, EC 3.6.1.-). Catalysed by XTP/dITP diphosphohydrolase: rdgB (MF408_16405).
- dGMP <=> dGDP. ATP + dGMP <=> ADP + dGDP (R02090, EC 2.7.4.8). Catalysed by guanylate kinase: gmk.
- N6-Succino-2-amino-2'-deoxyadenylate => dZMP. N6-Succino-2-amino-2'-deoxyadenylate <=> dZMP + Fumarate (R12851, EC 4.3.2.2). Catalysed by adenylosuccinate lyase: purB.
- dZMP => dZDP. dZMP + ATP <=> dZDP + ADP (R12852, EC 2.7.4.8). Catalysed by guanylate kinase: gmk.
- dZDP => dZTP. dZDP + ATP <=> dZTP + ADP (R12853, EC 2.7.4.6). Catalysed by nucleoside-diphosphate kinase: ndk.
- IDP <=> ITP. ATP + IDP <=> ADP + ITP (R00722, EC 2.7.4.6). Catalysed by nucleoside-diphosphate kinase: ndk.
- ITP => IMP. ITP + H2O <=> IMP + Diphosphate (R00720, EC 3.6.1.66). Catalysed by XTP/dITP diphosphohydrolase: rdgB.
- XTP => Xanthosine 5'-phosphate. XTP + H2O <=> Xanthosine 5'-phosphate + Diphosphate (R02720, EC 3.6.1.66). Catalysed by XTP/dITP diphosphohydrolase: rdgB.
- dIDP <=> dITP. ATP + dIDP <=> ADP + dITP (R03530, EC 2.7.4.6). Catalysed by nucleoside-diphosphate kinase: ndk.
- dITP => 2'-Deoxyinosine 5'-phosphate. dITP + H2O <=> 2'-Deoxyinosine 5'-phosphate + Diphosphate (R03531, EC 3.6.1.66). Catalysed by XTP/dITP diphosphohydrolase: rdgB.
- Sulfate => Adenylyl sulfate. ATP + Sulfate <=> Diphosphate + Adenylyl sulfate (R00529, EC 2.7.7.4). Catalysed by sulfate adenylyltransferase subunit 1: cysN (MF408_13205); sulfate adenylyltransferase subunit 2: cysD (MF408_13210).
